L-asparagine biosynthesis III (tRNA-dependent) in an organism or community that the file does not name
Subsystem of MAG4 (Sahak212/metabolic_models), a genome-scale metabolic model of an organism or community that the file does not name. It holds 5 reactions and 12 genes.

1. L-Glutamine amidohydrolase (rxn00189_c0), EC 6.3.5.5, 2.7.2.9
   H2O + L-Glutamine -> NH3 + L-Glutamate  (cytosol)
   Genes: contig_2_811973_812536 and contig_2_200545_201252 and (contig_4_291678_288631 or contig_4_334090_337305) and contig_4_292738_291692 and contig_4_1070408_1069815 and contig_4_188156_188932

2. D-Glutamine amidohydrolase (rxn01153_c0), EC 3.5.1.38, 3.5.1.2
   H2O + D-Glutamine -> NH3 + D-Glutamate  (cytosol)
   Genes: contig_2_811973_812536 and contig_2_200545_201252 and contig_4_1070408_1069815 and contig_4_188156_188932

3. L-Aspartate:tRNA(Asp) ligase (AMP-forming) (rxn06936_c0), EC 6.1.1.23, 6.1.1.12
   ATP + L-Aspartate + tRNA(Asp) <-> PPi + H+ + AMP + L-Aspartyl-tRNA(Asp)  (cytosol)
   Genes: contig_2_383155_384930

4. L-Aspartate:tRNAAsn ligase (AMP-forming) (rxn06433_c0), EC 6.1.1.23
   ATP + L-Aspartate + tRNA(Asn) -> PPi + H+ + AMP + Asp-tRNA(Asn)  (cytosol)
   Genes: contig_2_383155_384930

5. asparaginyl-tRNA synthase (glutamine-hydrolysing) (rxn90115_c0), EC 6.3.5.6
   2 H2O + ATP + L-Glutamine + Asp-tRNA(Asn) -> Phosphate + 2 H+ + ADP + L-Glutamate + tRNA(Asn) + L-Asparagine  (cytosol)
   Genes: (contig_4_1061623_1060193 or contig_4_1240981_1239551) and (contig_4_1060113_1058683 or contig_4_1239519_1238083)

Genes: contig_2_811973_812536, contig_2_200545_201252, contig_4_291678_288631, contig_4_334090_337305, contig_4_292738_291692, contig_4_1070408_1069815, contig_4_188156_188932, contig_2_383155_384930, contig_4_1061623_1060193, contig_4_1240981_1239551, contig_4_1060113_1058683, contig_4_1239519_1238083